Folate biosynthesis in Prevotella intermedia ATCC 25611 = DSM 20706
Subsystem of 1122984.13 (emmamglass/PATHGENN), a genome-scale metabolic model of Prevotella intermedia ATCC 25611 = DSM 20706. It holds 14 reactions and 13 genes.
The model file names no subsystems; reactions are grouped by the subsystem or pathway that their identifiers have in BiGG, VMH, KEGG or MetaCyc, so a group may be only a fragment of its pathway.
The model names genes by KEGG entries, such as ckn:Calkro_1824. These are probably homologs, not this organism's own genes.

- H2O + GTP => 8-amino-2,12,12-trihydroxy-4,4a,5a,6,9,10,11,11a,12,12a-decahydro-[1,3,2]dioxaphosphinino[4',5':5,6]pyrano[3,2-g]pteridine 2-oxide + PPi + H+ in the cytosol. Molybdenum Cofactor Biosynthesis Protein 1 (EC 4.1.99.18), encoded by ckn:Calkro_1824.
- L-Glutamine + Chorismate <=> ADC + L-Glutamate in the cytosol. Aminodeoxychorismate Synthase (EC 2.6.1.85), encoded by pit:PIN17_A1353.
- L-Glutamate + Dihydropteroate + ATP => Dihydrofolate + ADP + Phosphate + H+ in the cytosol. 7,8-dihydrofolate synthetase (EC 6.3.2.12, 6.3.2.17), encoded by pit:PIN17_A1570.
- ADC => Pyruvate + H+ + ABEE in the cytosol. Aminodeoxychorismate Lyase (EC 4.1.3.38), encoded by pit:PIN17_A1352.
- ABEE + 2-Amino-4-hydroxy-6-hydroxymethyl-7-8-dihydropteridinediphosphate => PPi + Dihydropteroate in the cytosol. (2-amino-4-hydroxy-7,8-dihydropteridin-6-yl)methyl-diphosphate:4-aminobenzoate 2-amino-4-hydroxydihydropteridine-6-methenyltransferase (EC 2.5.1.15), encoded by pit:PIN17_A0637.
- ABEE + 6-hydroxymethyl dihydropterin <=> H2O + Dihydropteroate in the cytosol. 2-Amino-4-hydroxy-6-hydroxymethyl-7,8-dihydropteridine:4- (EC 2.5.1.15), encoded by pit:PIN17_A0637.
- H2O + GTP => Formamidopyrimidine nucleoside triphosphate + H+ in the cytosol. Gtp 8,9-Hydrolase (EC 3.5.4.16), encoded by hmr:Hipma_1247 or wsu:WS2117 or pit:PIN17_A1905.
- H2O + Formamidopyrimidine nucleoside triphosphate <=> Formate + 2,5-Diaminopyrimidine nucleoside triphosphate + H+ in the cytosol. Formamidopyrimidine Nucleoside Triphosphate Amidohydrolase (EC 3.5.4.16), encoded by hmr:Hipma_1247 or wsu:WS2117 or pit:PIN17_A1905.
- 2,5-Diaminopyrimidine nucleoside triphosphate <=> 2,5-Diamino-6-(5'-triphosphoryl-3',4'-trihydroxy-2'-oxopentyl)- amino-4-oxopyrimidine in the cytosol. 2,5-Diaminopyrimidine Nucleoside Triphosphate Mutase (EC 3.5.4.16), encoded by hmr:Hipma_1247 or wsu:WS2117 or pit:PIN17_A1905.
- 2,5-Diamino-6-(5'-triphosphoryl-3',4'-trihydroxy-2'-oxopentyl)- amino-4-oxopyrimidine => H2O + 7,8-Dihydroneopterin 3'-triphosphate in the cytosol. 2-Amino-4-Hydroxy-6-(Erythro-1,2,3-Trihydroxypropyl) Dihydropteridine Triphosphate Hydrolase (EC 3.5.4.16), encoded by hmr:Hipma_1247 or wsu:WS2117 or pit:PIN17_A1905.
- 7,8-Dihydroneopterin 3'-triphosphate + 3 H2O => Dihydroneopterin + 3 Phosphate + 2 H+ in the cytosol. 2-Amino-4-Hydroxy-6-(Erythro-1,2,3-Trihydroxypropyl) Dihydropteridine Triphosphate Phosphohydrolase (Alkaline Optimum) (EC 3.1.3.1), encoded by llm:llmg_1854.
- Dihydroneopterin <=> Glycolaldehyde + 6-hydroxymethyl dihydropterin in the cytosol. Dihydroneopterin Aldolase (EC 4.1.2.25), encoded by pit:PIN17_A1881.
- 6-hydroxymethyl dihydropterin + ATP <=> 2-Amino-4-hydroxy-6-hydroxymethyl-7-8-dihydropteridinediphosphate + AMP + 2 H+ in the cytosol. 2-amino-4-hydroxy-6-hydroxymethyldihydropteridine diphosphokinase (EC 2.7.6.3), encoded by pit:PIN17_A1889 or pit:PIN17_A1921.
- 2-amino-4-oxo-4,7-dihydro-3H-pyrrolo[2,3-d]pyrimidine-5-carboxylate + ATP + NH3 => 7-Cyano-7-deazaguanine + H2O + ADP + Phosphate + H+ in the cytosol. 7-carboxy-7-carbaguanine:ammonia ligase (ADP-forming) (EC 6.3.4.20), encoded by pit:PIN17_A1073.